One subsystem of Saccharomyces cerevisiae-O-971.6200882588859 (SandraCastilloPriego/CarveFungi), a genome-scale metabolic model of Saccharomyces cerevisiae: 12 reactions and 9 genes.
The model file names no subsystems; reactions are grouped by the subsystem or pathway that their identifiers have in BiGG, VMH, KEGG or MetaCyc, so a group may be only a fragment of its pathway.

1. protoporphyrinogen-IX:oxygen oxidoreductase (1.3.3.4)
   3 dioxygen + protoporphyrinogen(2-) → 3 hydrogen peroxide + protoporphyrin(2-)  (mitochondrion)
   Genes: NP_010930.1

2. protoheme ferro-lyase (protoporphyrin-forming) (4.99.1.1)
   iron(2+) + protoporphyrin(2-) → 2 H+ + ferroheme b  (mitochondrion)
   Genes: NP_014819.3

3. Cytochrome c apocytochrome-c-lyase (4.4.1.17)
   ferroheme b ⇌ ferrocytochrome c  (mitochondrion)

4. 5-aminolevulinate hydro-lyase (adding 5-aminolevulinate and cyclizing porphobilinogen-forming) (4.2.1.24
   2 5-amino-4-oxopentanoate + H+ → 2 H2O + porphobilinogen(1-)  (cytosol)
   Genes: NP_011475.1

5. porphobilinogen:(4-[2-carboxyethyl]-3-[carboxymethyl]pyrrol-2-yl)methyltransferase (hydrolysing) (2.5.1.61)
   H2O + 4 porphobilinogen(1-) → hydroxymethylbilane + 4 ammonium  (cytosol)
   Genes: NP_010076.1

6. Hydroxymethylbilane hydro-lyase(cyclizing) (4.2.1.75)
   hydroxymethylbilane → H2O + uroporphyrinogen III(8-)  (cytosol)
   Genes: NP_014921.1

7. S-adenosyl-L-methionine:uroporphyrin-III C-methyltransferase (2.1.1.107)
   2 S-adenosyl-L-methionine zwitterion + uroporphyrinogen III(8-) → 2 S-adenosyl-L-homocysteine zwitterion + dihydrosirohydrochlorin + 4 H+  (cytosol)

8. S-Adenosyl-L-methionine:uroporphyrin-III C-methyltransferase (1.3.1.76)
   dihydrosirohydrochlorin + NAD(1-) → H+ + NADH(2-) + sirohydrochlorin(8-)  (cytosol)
   Genes: NP_009772.1

9. S-Adenosyl-L-methionine:uroporphyrin-III C-methyltransferase (4.99.1.4)
   iron(2+) + sirohydrochlorin(8-) → 2 H+ + siroheme(8-)  (cytosol)
   Genes: NP_009772.1

10. Uroporphyrinogen-III carboxy-lyase (4.1.1.37)
   4 H+ + uroporphyrinogen III(8-) → 4 CO2 + coproporphyrinogen III(4-)  (cytosol)
   Genes: NP_010332.3

11. Coproporphyrinogen:oxygen oxidoreductase(decarboxylating) (1.3.3.3)
   coproporphyrinogen III(4-) + 2 H+ + dioxygen → 2 CO2 + 2 H2O + protoporphyrinogen(2-)  (cytosol)
   Genes: NP_010329.1

12. L-glutamate:tRNA(Glu) ligase (AMP-forming) (6.1.1.17|6.1.1.24)
   ATP(4-) + L-glutamate + tRNA(Glu) → AMP(2-) + Glu-tRNA(Glu) + diphosphate(3-)  (cytosol)
   Genes: NP_011269.2

Subsystem: Porphyrin and chlorophyll metabolism